One subsystem of Vibrio_cholerae_O1_biovar_eltor_str._N16961_SEED_model (yw595/SEED), a genome-scale metabolic model of Vibrio cholerae O1 biovar El Tor str. N16961: 5 reactions and 4 genes.

- H2O + AIR ⇌ 0.5 O2 + Phosphate + 2 H+ + Glycolaldehyde + Toxopyrimidine in the cytosol. 4-amino-5-hydroxymethyl-2-methylpyrimidine synthetase, encoded by peg.61.
- ATP + Toxopyrimidine ⇌ ADP + 4-Amino-5-phosphomethyl-2-methylpyrimidine in the cytosol. ATP:4-amino-5-hydroxymethyl-2-methylpyrimidine 5-phosphotransferase (EC 2.7.1.49), encoded by peg.1282.
- ATP + 4-Amino-5-phosphomethyl-2-methylpyrimidine ⇌ ADP + 4-Amino-2-methyl-5-diphosphomethylpyrimidine in the cytosol. ATP:4-amino-2-methyl-5-phosphomethylpyrimidine phosphotransferase (EC 2.7.4.7), encoded by peg.1282.
- H+ + 4-Methyl-5--2-phosphoethyl-thiazole + 4-Amino-2-methyl-5-diphosphomethylpyrimidine ⇌ PPi + Thiamine phosphate in the cytosol. 2-Methyl-4-amino-5-hydroxymethylpyrimidine-diphosphate:4-methyl-5- (EC 2.5.1.3), encoded by peg.62.
- ATP + Thiamine phosphate ⇌ ADP + TPP in the cytosol. ATP:thiamin-phosphate phosphotransferase (EC 2.7.4.16), encoded by peg.2238.

Subsystem: Thiamin biosynthesis